Cell Envelope Biosynthesis in an organism or community that the file does not name
Subsystem of iCTH664 (maranasgroup/iCTH669), a genome-scale metabolic model of an organism or community that the file does not name. It holds 46 reactions and 34 genes.
The model file names no subsystems; reactions are grouped by the subsystem or pathway that their identifiers have in BiGG, VMH, KEGG or MetaCyc, so a group may be only a fragment of its pathway.

1. UDP-N-acetylglucosamine 2-epimerase (UAG2E), EC 5.1.3.14
   UDP N acetylglucosamine c -> UDP N acetyl D mannosamine c  (cytosol)
   Genes: GenBank_UDP__N__acetylglucosamine_2__epimerase_Clo1313_0188

2. UDP-N-acetylglucosamine 1-carboxyvinyltransferase (UAGCVT), EC 2.5.1.7
   Phosphoenolpyruvate_c + UDP N acetylglucosamine c -> Phosphate_c + UDP N acetylglucosamine enolpyruvate c  (cytosol)
   Genes: GenBank_UDP__N__acetylglucosamine_1__carboxyvinyltransferase_Clo1313_0202 or GenBank_UDP__N__acetylglucosamine_1__carboxyvinyltransferase_Clo1313_2989 or GenBank_UDP__N__acetylglucosamine_1__carboxyvinyltransferase_Clo1313_1245

3. UDP-N-acetylenolpyruvoylglucosamine reductase (UAPGR), EC 1.1.1.158
   H plus c + NADPH_c + UDP N acetylglucosamine enolpyruvate c -> NADP_c + UDP MurNAc c  (cytosol)
   Genes: GenBank_UDP__N__acetylenolpyruvoylglucosamine_reductase_Clo1313_2119

4. 3-oxoacyl-[acyl-carrier-protein] reductase (n-C4:0) (3OAR40), EC 1.1.1.100, 2.3.1.85, 2.3.1.86
   R 3 Hydroxybutanoyl acyl carrier protein c + NADP_c <-> Acetoacetyl ACP c + H plus c + NADPH_c  (cytosol)
   Genes: GenBank_3__oxoacyl__acyl__carrier__protein_reductase_Clo1313_1283 or GenBank_short__chain_dehydrogenase/reductase_SDR_Clo1313_2272

5. Alpha-D-glucose cytidylyltransferase (G1PCTYT), EC 2.7.7.33
   CTP_c + H plus c + Glucose 1 phosphate c -> CDP glucose c + PPi_c  (cytosol)
   Genes: GenBank_glucose__1__phosphate_cytidylyltransferase_Clo1313_0148

6. CDP glucose 4 6 dehydratase (CDPGLC46DH), EC 4.2.1.45
   CDP glucose c -> CDP 4 dehydro 6 deoxy D glucose c + H2O_c  (cytosol)
   Genes: GenBank_CDP__glucose_4,6__dehydratase_Clo1313_0147

7. CDP 4 dehydro 6 deoxyglucose reductase (CDP4D6DGLCRx), EC 1.17.1.1
   CDP 4 dehydro 6 deoxy D glucose c + H plus c + NADH_c -> CDP 4 dehydro 3 6 dideoxy D glucose c + H2O_c + NAD_c  (cytosol)
   Genes: GenBank_DegT/DnrJ/EryC1/StrS_aminotransferase_Clo1313_0145

8. 3-hydroxyacyl-[acyl-carrier-protein] dehydratase (n-C10:0) (3HAD100), EC 2.3.1.-, 2.3.1.85, 2.3.1.86, 4.2.1.58, 4.2.1.59, 4.2.1.60, 4.2.1.61
   R 3 Hydroxydecanoyl acyl carrier protein c <-> H2O_c + 2E Decenoyl acp c  (cytosol)
   Genes: GenBank_beta__hydroxyacyl__acyl__carrier__protein_dehydratase_FabZ_Clo1313_0213

9. 3-hydroxyacyl-[acyl-carrier-protein] dehydratase (n-C8:0) (3HAD80), EC 2.3.1.-, 2.3.1.85, 2.3.1.86, 4.2.1.58, 4.2.1.59, 4.2.1.61
   R 3 Hydroxyoctanoyl acyl carrier protein c + H plus c <-> H2O_c + 2E Octenoyl acp c  (cytosol)
   Genes: GenBank_beta__hydroxyacyl__acyl__carrier__protein_dehydratase_FabZ_Clo1313_0213

10. 3-hydroxyacyl-[acyl-carrier-protein] dehydratase (n-C16:0) (3HAD160), EC 2.3.1.-, 2.3.1.85, 2.3.1.86, 4.2.1.59, 4.2.1.61
   R 3 hydroxypalmitoyl acyl carrierprotein c <-> H2O_c + 2E Hexadecenoyl acp c  (cytosol)
   Genes: GenBank_beta__hydroxyacyl__acyl__carrier__protein_dehydratase_FabZ_Clo1313_0213

11. 3-hydroxyacyl-[acyl-carrier-protein] dehydratase (n-C14:0) (3HAD140), EC 2.3.1.-, 2.3.1.85, 2.3.1.86, 4.2.1.59, 4.2.1.61
   HMA_c <-> H2O_c + 2E Tetradecenoyl acp c  (cytosol)
   Genes: GenBank_beta__hydroxyacyl__acyl__carrier__protein_dehydratase_FabZ_Clo1313_0213

12. 3-hydroxyacyl-[acyl-carrier-protein] dehydratase (n-C6:0) (3HAD60), EC 2.3.1.-, 2.3.1.85, 2.3.1.86, 4.2.1.58, 4.2.1.59
   D 3 Hydroxyhexanoyl acp c <-> H2O_c + 2E Hexenoyl acp c  (cytosol)
   Genes: GenBank_beta__hydroxyacyl__acyl__carrier__protein_dehydratase_FabZ_Clo1313_0213

13. 3-hydroxyacyl-[acyl-carrier-protein] dehydratase (n-C12:0) (3HAD120), EC 2.3.1.-, 2.3.1.85, 2.3.1.86, 4.2.1.58, 4.2.1.59, 4.2.1.60, 4.2.1.61
   D 3 Hydroxydodecanoyl acp c <-> H2O_c + 2E Dodecenoyl acp c  (cytosol)
   Genes: GenBank_beta__hydroxyacyl__acyl__carrier__protein_dehydratase_FabZ_Clo1313_0213

14. 3-hydroxyacyl-[acyl-carrier-protein] dehydratase (n-C18:0) (3HAD180), EC 4.2.1.-, 4.2.1.59, 4.2.1.134
   R 3 Hydroxyoctadecanoyl acyl carrierprotein c <-> H2O_c + trans octadec 2 enoyl acyl carrier protein c  (cytosol)
   Genes: GenBank_beta__hydroxyacyl__acyl__carrier__protein_dehydratase_FabZ_Clo1313_0213

15. UDPglucose 6-dehydrogenase (UDPGD), EC 1.1.1.22
   H2O_c + 2 NAD_c + UDP glucose c -> 3 H plus c + 2 NADH_c + UDPglucuronate_c  (cytosol)
   Genes: GenBank_nucleotide_sugar_dehydrogenase_Clo1313_0901

16. Enoyl-[acyl-carrier-protein] reductase (NADH) (n-C4:0 (EAR40x), EC 1.3.1.9, 2.3.1.86
   Butyryl ACP c + NAD_c <-> But 2 enoyl acyl carrier protein c + H plus c + NADH_c  (cytosol)
   Genes: GenBank_short__chain_dehydrogenase/reductase_SDR_Clo1313_0720

17. 3-oxoacyl-[acyl-carrier-protein] reductase (n-C10:0) (3OAR100), EC 1.1.1.100, 2.3.1.85, 2.3.1.86
   R 3 Hydroxydecanoyl acyl carrier protein c + NADP_c <-> 3 oxodecanoyl acp c + H plus c + NADPH_c  (cytosol)
   Genes: GenBank_3__oxoacyl__acyl__carrier__protein_reductase_Clo1313_1283 or GenBank_short__chain_dehydrogenase/reductase_SDR_Clo1313_2272

18. 3-oxoacyl-[acyl-carrier-protein] reductase (n-C8:0) (3OAR80), EC 1.1.1.100, 2.3.1.85, 2.3.1.86
   R 3 Hydroxyoctanoyl acyl carrier protein c + NADP_c <-> 3 oxooctanoyl acp c + H plus c + NADPH_c  (cytosol)
   Genes: GenBank_3__oxoacyl__acyl__carrier__protein_reductase_Clo1313_1283 or GenBank_short__chain_dehydrogenase/reductase_SDR_Clo1313_2272

19. 3-oxoacyl-[acyl-carrier-protein] reductase (n-C16:0) (3OAR160), EC 1.1.1.100, 2.3.1.85, 2.3.1.86
   R 3 hydroxypalmitoyl acyl carrierprotein c + NADP_c <-> 3 oxohexadecanoyl acp c + H plus c + NADPH_c  (cytosol)
   Genes: GenBank_3__oxoacyl__acyl__carrier__protein_reductase_Clo1313_1283 or GenBank_short__chain_dehydrogenase/reductase_SDR_Clo1313_2272

20. 3-oxoacyl-[acyl-carrier-protein] reductase (n-C14:0) (3OAR140), EC 1.1.1.100, 2.3.1.85, 2.3.1.86
   HMA_c + NADP_c <-> 3 oxotetradecanoyl acp c + H plus c + NADPH_c  (cytosol)
   Genes: GenBank_3__oxoacyl__acyl__carrier__protein_reductase_Clo1313_1283 or GenBank_short__chain_dehydrogenase/reductase_SDR_Clo1313_2272

21. Enoyl-[acyl-carrier-protein] reductase (NADH) (n-C12:0) (EAR120x), EC 1.3.1.9, 2.3.1.86
   Dodecanoyl ACP c + NAD_c <-> H plus c + NADH_c + 2E Dodecenoyl acp c  (cytosol)
   Genes: GenBank_short__chain_dehydrogenase/reductase_SDR_Clo1313_0720

22. 3-oxoacyl-[acyl-carrier-protein] synthase (n-C14:0) (3OAS140), EC 2.3.1.41, 2.3.1.85, 2.3.1.86, 2.3.1.179
   Dodecanoyl ACP c + H plus c + Malonyl acyl carrierprotein c -> 3 oxotetradecanoyl acp c + acyl carrier protein (ACP) + CO2_c  (cytosol)
   Genes: GenBank_3__oxoacyl__acyl__carrier__protein_synthase_2_Clo1313_1285 or GenBank_Beta__ketoacyl_synthase_Clo1313_2097 or GenBank_3__oxoacyl__acyl__carrier__protein_synthase_III_Clo1313_1281 or GenBank_Beta__ketoacyl__acyl__carrier__protein_synthase_I_Clo1313_2100 or GenBank_Beta__ketoacyl__acyl__carrier__protein_synthase_I_Clo1313_2102

23. 3-oxoacyl-[acyl-carrier-protein] synthase (n-C6:0) (3OAS60), EC 2.3.1.41, 2.3.1.85, 2.3.1.86, 2.3.1.179
   Butyryl ACP c + H plus c + Malonyl acyl carrierprotein c -> 3 Oxohexanoyl acp c + acyl carrier protein (ACP) + CO2_c  (cytosol)
   Genes: GenBank_3__oxoacyl__acyl__carrier__protein_synthase_2_Clo1313_1285

24. 3-oxoacyl-[acyl-carrier-protein] reductase (n-C6:0) (3OAR60), EC 1.1.1.100, 2.3.1.85, 2.3.1.86
   D 3 Hydroxyhexanoyl acp c + NADP_c <-> 3 Oxohexanoyl acp c + H plus c + NADPH_c  (cytosol)
   Genes: GenBank_3__oxoacyl__acyl__carrier__protein_reductase_Clo1313_1283 or GenBank_short__chain_dehydrogenase/reductase_SDR_Clo1313_2272

25. Hexanoyl-[acyl-carrier protein]:malonyl-CoA C-acyltransferase(decarboxylating, oxoacyl- and enoyl-reducing) (EAR60x), EC 1.3.1.9, 2.3.1.86
   Hexanoyl ACP c + NAD_c <-> H plus c + NADH_c + 2E Hexenoyl acp c  (cytosol)
   Genes: GenBank_short__chain_dehydrogenase/reductase_SDR_Clo1313_0720

26. Octanoyl-[acyl-carrier protein]:malonyl-CoA C-acyltransferase(decarboxylating, oxoacyl- and enoyl-reducing) (EAR80x), EC 1.3.1.9, 2.3.1.86
   NAD_c + Octanoyl ACP c <-> 2 H plus c + NADH_c + 2E Octenoyl acp c  (cytosol)
   Genes: GenBank_short__chain_dehydrogenase/reductase_SDR_Clo1313_0720

27. Octanoyl-[acyl-carrier protein]:malonyl-[acyl-carrier-protein] C-acyltransferase (decarboxylating) (3OAS100), EC 2.3.1.41, 2.3.1.85, 2.3.1.86, 2.3.1.179
   H plus c + Malonyl acyl carrierprotein c + Octanoyl ACP c -> 3 oxodecanoyl acp c + acyl carrier protein (ACP) + CO2_c  (cytosol)
   Genes: GenBank_3__oxoacyl__acyl__carrier__protein_synthase_2_Clo1313_1285 or GenBank_Beta__ketoacyl_synthase_Clo1313_2097 or GenBank_3__oxoacyl__acyl__carrier__protein_synthase_III_Clo1313_1281 or GenBank_Beta__ketoacyl__acyl__carrier__protein_synthase_I_Clo1313_2100 or GenBank_Beta__ketoacyl__acyl__carrier__protein_synthase_I_Clo1313_2102

28. Decanoyl-[acyl-carrier protein]:malonyl-[acyl-carrier-protein] C-acyltransferase (decarboxylating) (3OAS120), EC 2.3.1.41, 2.3.1.85, 2.3.1.86, 2.3.1.179
   Decanoyl ACP c + H plus c + Malonyl acyl carrierprotein c -> 3 oxododecanoyl acp c + acyl carrier protein (ACP) + CO2_c  (cytosol)
   Genes: GenBank_3__oxoacyl__acyl__carrier__protein_synthase_2_Clo1313_1285 or GenBank_Beta__ketoacyl_synthase_Clo1313_2097 or GenBank_3__oxoacyl__acyl__carrier__protein_synthase_III_Clo1313_1281 or GenBank_Beta__ketoacyl__acyl__carrier__protein_synthase_I_Clo1313_2100 or GenBank_Beta__ketoacyl__acyl__carrier__protein_synthase_I_Clo1313_2102

29. 3-oxoacyl-[acyl-carrier-protein] reductase (n-C12:0) (3OAR120), EC 1.1.1.100, 2.3.1.85, 2.3.1.86
   D 3 Hydroxydodecanoyl acp c + NADP_c <-> 3 oxododecanoyl acp c + H plus c + NADPH_c  (cytosol)
   Genes: GenBank_3__oxoacyl__acyl__carrier__protein_reductase_Clo1313_1283 or GenBank_short__chain_dehydrogenase/reductase_SDR_Clo1313_2272

30. Tetradecanoyl-[acyl-carrier protein]:malonyl-CoA C-acyltransferase(decarboxylating, oxoacyl- and enoyl-reducing) (EAR140x), EC 1.3.1.9, 2.3.1.86
   NAD_c + Myristoyl ACP c <-> H plus c + NADH_c + 2E Tetradecenoyl acp c  (cytosol)
   Genes: GenBank_short__chain_dehydrogenase/reductase_SDR_Clo1313_0720

31. Tetradecanoyl-[acyl-carrier protein]:malonyl-[acyl-carrier-protein] C-acyltransferase (decarboxylating) (3OAS160), EC 2.3.1.41, 2.3.1.85, 2.3.1.86, 2.3.1.179
   H plus c + Malonyl acyl carrierprotein c + Myristoyl ACP c -> 3 oxohexadecanoyl acp c + acyl carrier protein (ACP) + CO2_c  (cytosol)
   Genes: GenBank_3__oxoacyl__acyl__carrier__protein_synthase_2_Clo1313_1285 or GenBank_Beta__ketoacyl_synthase_Clo1313_2097 or GenBank_3__oxoacyl__acyl__carrier__protein_synthase_III_Clo1313_1281 or GenBank_Beta__ketoacyl__acyl__carrier__protein_synthase_I_Clo1313_2100 or GenBank_Beta__ketoacyl__acyl__carrier__protein_synthase_I_Clo1313_2102

32. Decanoyl-[acyl-carrier protein]:malonyl-CoA C-acyltransferase(decarboxylating, oxoacyl- and enoyl-reducing) (EAR100x), EC 1.3.1.9, 2.3.1.86
   Decanoyl ACP c + NAD_c <-> NADH_c + 2E Decenoyl acp c  (cytosol)
   Genes: GenBank_short__chain_dehydrogenase/reductase_SDR_Clo1313_0720

33. GDP-D-mannose dehydratase (GMAND), EC 4.2.1.47
   GDP mannose c <-> GDP 4 dehydro D rhamnose c + H2O_c  (cytosol)
   Genes: GenBank_NAD__dependent_epimerase/dehydratase_Clo1313_0892

34. UDP-N-acetylmuramoyl-L-alanine synthetase (UAMAS), EC 6.3.2.8
   L Alanine c + ATP_c + UDP MurNAc c -> ADP_c + H plus c + Phosphate_c + UDP N acetylmuramoyl L alanine c  (cytosol)
   Genes: GenBank_UDP__N__acetylmuramate/alanine_ligase_Clo1313_0214

35. UDP-N-acetylmuramoyl-L-alanyl-D-glutamate synthetase (UAMAGS), EC 6.3.2.9
   ATP_c + D Glutamate c + UDP N acetylmuramoyl L alanine c -> ADP_c + H plus c + Phosphate_c + UDP N acetylmuramoyl L alanyl D glutamate c  (cytosol)
   Genes: GenBank_UDP__N__acetylmuramoylalanine/D__glutamate_ligase_Clo1313_1172

36. UDP-N-acetylmuramoyl-L-alanyl-D-glutamate:(L)-meso-2,6-diaminoheptanedioate gamma-ligase (ADP-forming); (UAAGDS), EC 6.3.2.13
   meso 2 6 Diaminopimelate c + ATP_c + UDP N acetylmuramoyl L alanyl D glutamate c -> ADP_c + H plus c + Phosphate_c + UDP N acetylmuramoyl L alanyl D gamma glutamyl meso 2 6 diaminopimelate c  (cytosol)
   Genes: GenBank_UDP__N__acetylmuramyl__tripeptide_synthetase_Clo1313_1240

37. UDP-N-acetylmuramoyl-L-alanyl-D-glutamyl-meso-2,6-diaminopimeloyl-D-alanyl-D-alanine synthetase (UGMDDS), EC 6.3.2.10
   ATP_c + Ala Ala c + UDP N acetylmuramoyl L alanyl D gamma glutamyl meso 2 6 diaminopimelate c -> ADP_c + H plus c + Phosphate_c + UDP N acetylmuramoyl L alanyl D glutamyl 6 carboxy L lysyl D alanyl D alanine c  (cytosol)
   Genes: GenBank_UDP__N__acetylmuramoylalanyl__D__glutamyl__2,6__diaminopimelate/D__alanyl__D__alanyl_ligase_Clo1313_1241

38. Glutamine-fructose-6-phosphate transaminase (GF6PTA), EC 2.6.1.16
   D fructose 6 phosphate c + L Glutamine c -> D Glucosamine phosphate c + L Glutamate c  (cytosol)
   Genes: GenBank_glucosamine/fructose__6__phosphate_aminotransferase,_isomerizing_Clo1313_1099

39. Phosphoglucosamine mutase (PGAMT), EC 5.4.2.10
   D Glucosamine1 phosphate c <-> D Glucosamine phosphate c  (cytosol)
   Genes: GenBank_phosphoglucosamine_mutase_Clo1313_1098

40. Glutamate racemase (GLUR), EC 5.1.1.3
   L Glutamate c <-> D Glutamate c  (cytosol)
   Genes: GenBank_glutamate_racemase_Clo1313_2608

41. D-alanine-D-alanine ligase (reversible) (ALAALAr), EC 6.3.2.4
   2 D Alanine c + ATP_c -> ADP_c + Ala Ala c + H plus c + Phosphate_c  (cytosol)
   Genes: GenBank_D__alanine/D__alanine_ligase_Clo1313_2609 or GenBank_ATP__dependent_carboxylate__amine_ligase_domain_protein_ATP__grasp_Clo1313_0236

42. hexanoyl-[acyl-carrier protein]:malonyl-[acyl-carrier-protein] C-acyltransferase (decarboxylating) (3OAS80), EC 2.3.1.41, 2.3.1.85, 2.3.1.86, 2.3.1.179
   Hexanoyl ACP c + Malonyl acyl carrierprotein c -> 3 oxooctanoyl acp c + acyl carrier protein (ACP) + CO2_c  (cytosol)
   Genes: GenBank_3__oxoacyl__acyl__carrier__protein_synthase_2_Clo1313_1285 or GenBank_Beta__ketoacyl_synthase_Clo1313_2097 or GenBank_3__oxoacyl__acyl__carrier__protein_synthase_III_Clo1313_1281 or GenBank_Beta__ketoacyl__acyl__carrier__protein_synthase_I_Clo1313_2100 or GenBank_Beta__ketoacyl__acyl__carrier__protein_synthase_I_Clo1313_2102

43. UDP-N-acetyl-D-glucosamine:undecaprenyl-diphospho-N-acetylmuramoyl-L-alanyl-gamma-D-glutamyl-meso-2,6-diaminopimeloyl-D-alanyl-D-alanine 4-beta-N-acetylglucosaminlytransferase (UAGPT3), EC 2.4.1.227
   UDP N acetylglucosamine c + Undecaprenyl diphospho N acetylmuramoyl L alanyl D glutamyl meso 2 6 diaminopimeloyl D alanyl D alanine c -> Undecaprenyl diphospho N acetylmuramoyl N acetylglucosamine L ala D glu meso 2 6 diaminopimeloyl D ala D ala c + UDP_c + H plus c  (cytosol)
   Genes: GenBank_UDP__N__acetylglucosamine____N__acetylmuramyl__pentapeptide_pyrophosphoryl__undecaprenol_N__acetylglucosamine_transferase_Clo1313_1244

44. Glucosamine-1-phosphate N-acetyltransferase (G1PACT), EC 2.3.1.157
   Acetyl CoA c + D Glucosamine1 phosphate c -> N Acetyl D glucosamine1 phosphate c + CoA_c + H plus c  (cytosol)
   Genes: GenBank_UDP__N__acetylglucosamine_pyrophosphorylase_Clo1313_0217

45. DTDPglucose 4,6-dehydratase (TDPGDH), EC 4.2.1.46
   dTDPglucose_c -> dTDP 4 oxo 6 deoxy D glucose c + H2O_c  (cytosol)
   Genes: GenBank_NAD__dependent_epimerase/dehydratase_Clo1313_1127 or GenBank_NAD__dependent_epimerase/dehydratase_Clo1313_2893

46. DTDP-4-dehydrorhamnose 3,5-epimerase (TDPDRE), EC 5.1.3.13
   dTDP 4 oxo 6 deoxy D glucose c -> dTDP 4 oxo L rhamnose c  (cytosol)
   Genes: GenBank_dTDP__4__dehydrorhamnose_3,5__epimerase_Clo1313_0887 or GenBank_dTDP__4__dehydrorhamnose_3,5__epimerase_Clo1313_0146